alpha-tomatine degradation in Prevotella sp.
Subsystem of Prevotella_sp._TF2-5_[PrespTF25_FD]-draft (thh32/MiMiC2), a genome-scale metabolic model of Prevotella sp.. It holds 14 reactions and 5 genes.

- H2O + CELB → 2 beta-D-Glucose in the cytosol. cellobiose glucohydrolase (EC 3.2.1.21), encoded by scaffold00001_370966_368789 or scaffold00002_426495_424453 or scaffold00003_119998_117863 or scaffold00007_116898_114727 or scaffold00008_36095_38044.
- H2O + CELB → 2 D-Glucose in the cytosol. cellobiose glucohydrolase (EC 3.2.1.21), encoded by scaffold00001_370966_368789 or scaffold00002_426495_424453 or scaffold00003_119998_117863 or scaffold00007_116898_114727 or scaffold00008_36095_38044.
- H2O + alpha-Methyl-D-glucoside ⇌ D-Glucose + Methanol in the cytosol. beta-glucosidase (methyl-alpha-D-glucoside) (EC 3.2.1.21), encoded by scaffold00001_370966_368789 or scaffold00002_426495_424453 or scaffold00003_119998_117863 or scaffold00007_116898_114727 or scaffold00008_36095_38044.
- H2O + beta-Methylglucoside ⇌ D-Glucose + Methanol in the cytosol. beta-glucosidase (EC 3.2.1.21), encoded by scaffold00001_370966_368789 or scaffold00002_426495_424453 or scaffold00003_119998_117863 or scaffold00007_116898_114727 or scaffold00008_36095_38044.
- H2O + beta-D-Glucosyl-2-coumarinate → D-Glucose + 2-Coumarinate in the cytosol. beta-D-Glucosyl-2-coumarinate glucohydrolase (EC 3.2.1.21), encoded by scaffold00001_370966_368789 or scaffold00002_426495_424453 or scaffold00003_119998_117863 or scaffold00007_116898_114727 or scaffold00008_36095_38044.
- H2O + D-Glucoside → D-Glucose + ROH in the cytosol. D-Glucoside glucohydrolase (EC 3.2.1.21), encoded by scaffold00001_370966_368789 or scaffold00002_426495_424453 or scaffold00003_119998_117863 or scaffold00007_116898_114727 or scaffold00008_36095_38044.
- H2O + Cyanoglycoside → D-Glucose + Cyanohydrin in the cytosol. Cyanoglycoside glucohydrolase (EC 3.2.1.21), encoded by scaffold00001_370966_368789 or scaffold00002_426495_424453 or scaffold00003_119998_117863 or scaffold00007_116898_114727 or scaffold00008_36095_38044.
- H2O + beta-Cellobiose → 2 beta-D-Glucose in the cytosol. cellobiose glucohydrolase (EC 3.2.1.21), encoded by scaffold00001_370966_368789 or scaffold00002_426495_424453 or scaffold00003_119998_117863 or scaffold00007_116898_114727 or scaffold00008_36095_38044.
- H2O + alpha-Cellobiose → 2 ALPHA-D-GLUCOSE in the cytosol. cellobiose glucohydrolase (EC 3.2.1.21), encoded by scaffold00001_370966_368789 or scaffold00002_426495_424453 or scaffold00003_119998_117863 or scaffold00007_116898_114727 or scaffold00008_36095_38044.
- H2O + Cyanoglycoside → beta-D-Glucose + Cyanohydrin in the cytosol. Cyanoglycoside glucohydrolase (EC 3.2.1.21), encoded by scaffold00001_370966_368789 or scaffold00002_426495_424453 or scaffold00003_119998_117863 or scaffold00007_116898_114727 or scaffold00008_36095_38044.
- H2O + Cyanoglycoside → Cyanohydrin + ALPHA-D-GLUCOSE in the cytosol. Cyanoglycoside glucohydrolase (EC 3.2.1.21), encoded by scaffold00001_370966_368789 or scaffold00002_426495_424453 or scaffold00003_119998_117863 or scaffold00007_116898_114727 or scaffold00008_36095_38044.
- H2O + beta-D-Glucosyl-2-coumarinate → beta-D-Glucose + 2-Coumarinate in the cytosol. beta-D-Glucosyl-2-coumarinate glucohydrolase (EC 3.2.1.21), encoded by scaffold00001_370966_368789 or scaffold00002_426495_424453 or scaffold00003_119998_117863 or scaffold00007_116898_114727 or scaffold00008_36095_38044.
- H2O + beta-D-Glucosyl-2-coumarinate → 2-Coumarinate + ALPHA-D-GLUCOSE in the cytosol. beta-D-Glucosyl-2-coumarinate glucohydrolase (EC 3.2.1.21), encoded by scaffold00001_370966_368789 or scaffold00002_426495_424453 or scaffold00003_119998_117863 or scaffold00007_116898_114727 or scaffold00008_36095_38044.
- H2O + Cellulose → beta-D-Glucose in the cytosol. 1,4-beta-D-Glucan glucohydrolase (EC 3.2.1.21), encoded by scaffold00001_370966_368789 or scaffold00002_426495_424453 or scaffold00003_119998_117863 or scaffold00007_116898_114727 or scaffold00008_36095_38044.

Genes: scaffold00001_370966_368789, scaffold00002_426495_424453, scaffold00003_119998_117863, scaffold00007_116898_114727, scaffold00008_36095_38044